One subsystem of 2702.194 (emmamglass/bacterialvaginosis_interactions), a genome-scale metabolic model of Gardnerella vaginalis: 3 reactions and 4 genes.
The model file names no subsystems; reactions are grouped by the subsystem or pathway that their identifiers have in BiGG, VMH, KEGG or MetaCyc, so a group may be only a fragment of its pathway.
Gene identifiers with a prefix, such as hae:halTADL_3051, appear to be sequence matches in KEGG and can belong to other species.

reaction | equation | compartment | EC | gene rule | PMID
Formyltetrahydrofolate Hydrolase | 10-Formyltetrahydrofolate + H2O <-> Formate + Tetrahydrofolate + H+ | cytosol | 3.5.1.10 | hae:halTADL_3051 | -
Phosphoglycolate Phosphatase, Glyoxysomal | 2-Phosphoglycolate + H2O -> Phosphate + Glycolate | cytosol | 3.1.3.18 | gvg:HMPREF0421_20820 or cgy:CGLY_10085 | -
1,2-Ethanediol:Nad+ Oxidoreductase | 1,2-Ethanediol + NAD <-> NADH + H+ + Glycolaldehyde | cytosol | 1.1.1.77 | gvh:HMPREF9231_0868 | -

Genes: hae:halTADL_3051, gvg:HMPREF0421_20820, cgy:CGLY_10085, gvh:HMPREF9231_0868

Subsystem: Glyoxylate and dicarboxylate metabolism